EMBL GEMs Bifidobacterium bifidum PRL2010: genome-scale metabolic model of Bifidobacterium bifidum PRL2010
Built automatically with CarveMe from the RefSeq genome (Machado et al. 2018, PMID 30192979).

The model has 926 reactions, 727 metabolites and 406 genes. Metabolites by compartment: cytosol 532, periplasm 99, extracellular space 96.
The model file names no subsystems; reactions are grouped by the subsystem or pathway that their identifiers have in BiGG, VMH, KEGG or MetaCyc, so a group may be only a fragment of its pathway.

Subsystems (reactions, genes):
- Exchange and demand reactions: 98, 0
- Glycerophospholipid metabolism: 79, 9
- Transport, Inner Membrane: 67, 29
- Cofactor and Prosthetic Group Biosynthesis: 65, 45
- Transport: 57, 25
- Cell Envelope Biosynthesis: 56, 26
- Alternate Carbon Metabolism: 54, 42
- Nucleotide Salvage Pathway: 45, 28
- Transport, Outer Membrane Porin: 29, 1
- Transport, extracellular: 25, 12
- Purine and Pyrimidine Biosynthesis: 23, 25
- Methionine Metabolism: 22, 12
- Tyrosine, Tryptophan, and Phenylalanine Metabolism: 19, 21
- Arginine and proline metabolism: 18, 13
- Glycolysis / Gluconeogenesis: 18, 21
- Inorganic Ion Transport and Metabolism: 18, 11
- Valine, leucine, and isoleucine metabolism: 15, 11
- Reactions with no subsystem: 12, 8
- Folate Metabolism: 12, 8
- Threonine and Lysine Metabolism: 11, 12
- Cysteine Metabolism: 10, 7
- Histidine metabolism: 10, 9
- Oxidative Phosphorylation: 9, 9
- Citric Acid Cycle: 8, 6
- Alanine and Aspartate Metabolism: 8, 12
- Pentose phosphate pathway: 8, 7
- 4 hydroxyphenylacetate catabolism: 7, 2
- Pyruvate metabolism: 7, 7
- Polyprenyl Metabolism: 5, 2
- Glycine and Serine Metabolism: 5, 8
- Murein Recycling: 4, 0
- Glutamate metabolism: 4, 5
- Vitamins and Cofactor Biosynthesis: 4, 2
- Lipopolysaccharide Biosynthesis / Recycling: 4, 0
- Membrane Lipid Metabolism: 3, 0
- Glycerolipid metabolism: 3, 5
- Methylglyoxal Metabolism: 3, 7
- Carbohydrates and related molecules: 3, 2
- Murein Biosynthesis: 3, 3
- Amino acids and related molecules: 3, 2
- Anaplerotic Reactions: 3, 3
- PHAs Metabolism: 2, 0
- Butanoate metabolism: 2, 2
- Nucleotide Metabolism: 2, 2
- Aromatic Compound degradation: 2, 0
- Pyrimidine metabolism: 2, 1
- Purine metabolism: 2, 0
- Folate biosynthesis: 2, 1
- Fatty acid activation: 2, 2
- Energy Metabolism: 2, 0
- Galactose metabolism: 2, 3
- Glycine, serine, alanine, and threonine metabolism: 2, 2
- Biomass and maintenance functions: 2, 2
- Amino Acid Metabolism: 2, 4
- Sulfur metabolism: 2, 0
- TCA cycle: 2, 3
- Gluconeogenesis: 2, 1
- Fatty Acid Metabolism: 2, 0
- Respiration: 2, 2
- 2PG transport: 1, 0
- Pentose and glucuronate interconversions: 1, 1
- Aminosugars metabolism: 1, 1
- Carbohydrate Metabolism: 1, 1
- Pyruvate Met: 1, 1
- Nucleotides: 1, 1
- Coenzymes and prosthetic groups: 1, 1
- Purine metabolism (De novo): 1, 2
- IMP Biosynthesis: 1, 0
- Redox Metabolism: 1, 1
- Phosphate and sulfur: 1, 0
- Membrane bioenergetics: 1, 1
- Glyoxylate Metabolism: 1, 1
- Nitrogen metabolism: 1, 1
- Tyrosine metabolism: 1, 1
- Transport, Outer Membrane: 1, 1
- Central Metabolism: 1, 1
- Starch and sucrose metabolism: 1, 1
- Photosynthesis: 1, 1
- Inositol phosphate metabolism: 1, 0
- Wood Ljungadhl Pathway: 1, 0
- NAD Metabolism: 1, 1
- Nicotinate and nicotinamide metabolism: 1, 1
- Nitrite metabolism: 1, 1
- CoA Biosynthesis: 1, 0
- Nucleotides and nucleic acids: 1, 1
- Alanine, aspartate and glutamate metabolism: 1, 0
- Glyoxylate and dicarboxylate metabolism: 1, 0
- Oxidoreduction of electron transfer metabolites: 1, 0
- Lipopolysaccharide biosynthesis: 1, 1
- Cofactor and Prosthetic Group Metabolism: 1, 3
- Thiamine metabolism: 1, 0
- Tryptophan metabolism: 1, 3

Biomass reaction Biomass reaction: 0.000215957 10-Formyltetrahydrofolate + 0.497466 L-Alanine + 0.000215957 S-Adenosyl-L-methionine + 0.286451 L-Arginine + 0.233442 L-Asparagine + 0.233442 L-Aspartate + 52.4155 ATP + 0.00504062 Calcium + 0.00504062 Chloride + 0.000557809 Coenzyme A + 9.68419e-05 Co2+ + 0.129292 CTP + 0.000686609 Cu2+ + 0.0886878 L-Cysteine + 0.0253397 DATP + 0.0261638 DCTP + 0.0261638 DGTP + 0.0253397 DTTP + 0.000215957 Flavin adenine dinucleotide oxidized + 0.00650293 Fe2+ + 0.00756142 Fe3+ + 0.254849 L-Glutamine + 0.254849 L-Glutamate + 0.59329 Glycine + 0.208303 GTP + 47.0666 H2O + 0.0917461 L-Histidine + 0.281354 L-Isoleucine + 0.189029 Potassium + 0.436303 L-Leucine + 0.332324 L-Lysine + 0.148832 L-Methionine + 0.00840103 Magnesium + 0.000215957 5,10-Methylenetetrahydrofolate + 0.000669178 Mn2+ + 9.68419e-05 Menaquinol 8 + 0.00177318 Nicotinamide adenine dinucleotide + 0.000432883 Nicotinamide adenine dinucleotide phosphate + 0.179414 L-Phenylalanine + 0.214074 L-Proline + 0.000215957 Pyridoxal 5'-phosphate + 0.000215957 Riboflavin + 0.208977 L-Serine + 0.004201 Sulfate + 0.000215957 5,6,7,8-Tetrahydrofolate + 0.000215957 Thiamine diphosphate + 0.245675 L-Threonine + 0.0550478 L-Tryptophan + 0.133541 L-Tyrosine + 0.0968419 Undecaprenyl-diphospho-N-acetylmuramoyl-(N-acetylglucosamine)-L-ala-D-glu-meso-2,6-diaminopimeloyl-D-ala-D-ala + 0.139553 UTP + 0.409798 L-Valine + 0.000330231 Zinc => 52.2462 ADP + 52.2462 H+ + 52.242 Phosphate + 0.749462 Diphosphate